One subsystem of 820.5511 (emmamglass/PATHGENN), a genome-scale metabolic model of Bacteroides uniformis: 4 reactions and 9 genes.
The model file names no subsystems; reactions are grouped by the subsystem or pathway that their identifiers have in BiGG, VMH, KEGG or MetaCyc, so a group may be only a fragment of its pathway.
The model names genes by KEGG entries, such as ppy:PPE_03460. These are probably homologs, not this organism's own genes.

1. rxn07486, EC 2.7.1.69
   L-Ascorbate + Protein N-pros-phosphohistidine <=> L-Ascorbate 6-phosphate + Protein histidine  (cytosol)
   Genes: ppy:PPE_03460

2. L-ascorbate 6-phosphate lactonase, EC 3.1.1.-
   L-Ascorbate 6-phosphate + H2O <=> 3-keto-L-gulonate-6-phosphate  (cytosol)
   Genes: efa:EF1125

3. L-Gulono-1,4-lactone lactonohydrolase, EC 3.1.1.17, 3.1.1.25
   L-Gulonolactone + H2O <=> Gulonate + H+  (cytosol)
   Genes: psl:Psta_4204 or rti:DC20_11865 or pet:PEIBARAKI_4231 or add:HUW48_06260

4. L-Galactose:Nad+ 1-Oxidoreductase, EC 1.1.1.122, 1.1.1.316
   L-Galactose + NAD <=> L-Galactono-1,4-lactone + NADH + H+  (cytosol)
   Genes: vni:VIBNI_B0418 or meku:HUW50_14575 or rhoz:GXP67_16440

Subsystem: Ascorbate and aldarate metabolism